Cardiolipin Biosynthesis CL(10:0/16:0/i-16:0/i-19:0) (SMP0178301)

Organism: Homo sapiens
Category: Metabolic

Summary:
Cardiolipin (CL) is an important component of the inner mitochondrial membrane where it constitutes about 20% of the total lipid composition. It is essential for the optimal function of numerous enzymes that are involved in mitochondrial energy metabolism (Wikipedia). Cardiolipin biosynthesis occurs mainly in the mitochondria, but there also exists an alternative synthesis route for CDP-diacylglycerol that takes place in the endoplasmic reticulum. This second route may supplement this pathway. All membrane-localized enzymes are coloured dark green in the image. First, dihydroxyacetone phosphate (or glycerone phosphate) from glycolysis is used by the cytosolic enzyme glycerol-3-phosphate dehydrogenase [NAD(+)] to synthesize sn-glycerol 3-phosphate. Second, the mitochondrial outer membrane enzyme glycerol-3-phosphate acyltransferase esterifies an acyl-group to the sn-1 position of sn-glycerol 3-phosphate to form 1-acyl-sn-glycerol 3-phosphate (lysophosphatidic acid or LPA). Third, the enzyme 1-acyl-sn-glycerol-3-phosphate acyltransferase converts LPA into phosphatidic acid (PA or 1,2-diacyl-sn-glycerol 3-phosphate) by esterifying an acyl-group to the sn-2 position of the glycerol backbone. PA is then transferred to the inner mitochondrial membrane to continue cardiolipin synthesis. Fourth, magnesium-dependent phosphatidate cytidylyltransferase catalyzes the conversion of PA into CDP-diacylglycerol. Fifth, CDP-diacylglycerol--glycerol-3-phosphate 3-phosphatidyltransferase synthesizes phosphatidylglycerophosphate (PGP). Sixth, phosphatidylglycerophosphatase and protein-tyrosine phosphatase dephosphorylates PGP to form phosphatidylglycerol (PG). Last, cardiolipin synthase catalyzes the synthesis of cardiolipin by transferring a phosphatidyl group from a second CDP-diacylglycerol to PG. It requires a divalent metal cation cofactor.

Reactions among these elements:
1. Dihydroxyacetone phosphate + NADH => Glycerol 3-phosphate + NAD; catalyst: Glycerol-3-phosphate dehydrogenase [NAD(+)], cytoplasmic (GPD1)
2. Decanoyl-CoA + Glycerol 3-phosphate => Coenzyme A + LysoPA(10:0/0:0); catalyst: Glycerol-3-phosphate acyltransferase (GPAM), glycerol-3-phosphate acyltransferase

Proteins:
Glycerol-3-phosphate dehydrogenase [NAD(+)], cytoplasmic (GPD1, P21695); 1-Acyl-sn-glycerol-3-phosphate acyltransferase epsilon (AGPAT5, Q9NUQ2); Phosphatidate cytidylyltransferase 2 (CDS2, O95674); CDP-diacylglycerol--glycerol-3-phosphate 3-phosphatidyltransferase, mitochondrial (PGS1, Q32NB8); Phosphatidylglycerophosphatase and protein-tyrosine phosphatase 1 (PTPMT1, Q8WUK0); Cardiolipin synthase (CRLS1, Q9UJA2); Glycerol-3-phosphate acyltransferase

Genes in the diagram:
GPAM

Metabolites:
CDP-DG(10:0/16:0); CDP-DG(i-16:0/i-19:0); Coenzyme A; Cytidine monophosphate; Cytidine triphosphate; Decanoyl-CoA; Dihydroxyacetone phosphate; Glycerol 3-phosphate; Hydrogen Ion; LysoPA(10:0/0:0); NAD; NADH; PA(10:0/16:0); PG(16:0/16:0); PGP(10:0/16:0); Phosphate; Pyrophosphate; Water

References:
PMID 16678169, PMID 21173190, PMID 22409430, PMID 18238778, PMID 16460752, PMID 24549054, PMID 7772607, PMID 14702039, PMID 17974005